One subsystem of Shewanella_amazonensis_SB2B_SEED_model (yw595/SEED), a genome-scale metabolic model of Shewanella amazonensis SB2B: 5 reactions and 4 genes.

reaction | equation | compartment | EC | gene rule | PMID
Sedoheptulose-7-phosphate:D-glyceraldehyde-3-phosphate | Glyceraldehyde3-phosphate + Sedoheptulose7-phosphate ⇌ ribose-5-phosphate + D-Xylulose5-phosphate | cytosol | 2.2.1.1 | peg.2586 | -
D-Fructose 6-phosphate:D-glyceraldehyde-3-phosphate glycolaldehyde | D-fructose-6-phosphate + Glyceraldehyde3-phosphate ⇌ D-Xylulose5-phosphate + D-Erythrose4-phosphate | cytosol | 2.2.1.1 | peg.2586 | -
D-Ribulose-5-phosphate 3-epimerase | D-Ribulose5-phosphate ⇌ D-Xylulose5-phosphate | cytosol | 5.1.3.1 | peg.3165 | -
Sedoheptulose-7-phosphate:D-glyceraldehyde-3-phosphate | Glyceraldehyde3-phosphate + Sedoheptulose7-phosphate ⇌ D-fructose-6-phosphate + D-Erythrose4-phosphate | cytosol | 2.2.1.2 | peg.860 | -
beta-D-Glucose-6-phosphate:NADP+ 1-oxoreductase | NADP + beta-D-Glucose 6-phosphate ⇌ NADPH + H+ + 6-phospho-D-glucono-1-5-lactone | cytosol | 1.1.1.49 | peg.1705 | -

Subsystem: Pentose phosphate pathway